# Cardiolipin Biosynthesis CL(i-12:0/i-18:0/i-19:0/20:0) (PW551109)

Organism: Mus musculus
Category: Metabolic
Propagated by homology from PW481165

## Reactions among these elements
1. Dihydroxyacetone phosphate + NADH => Glycerol 3-phosphate + NAD; catalysed by Glycerol-3-phosphate dehydrogenase [NAD(+)], cytoplasmic (Gpd1)
2. Isododecanoyl-CoA + Glycerol 3-phosphate => Coenzyme A + LysoPA(i-12:0/0:0); catalysed by Glycerol-3-phosphate acyltransferase
3. LysoPA(i-12:0/0:0) + Isooctadecanoyl-CoA => PA(i-12:0/i-18:0) + Coenzyme A; catalysed by 1-Acyl-sn-glycerol-3-phosphate acyltransferase epsilon
4. Cytidine triphosphate + PA(i-12:0/i-18:0) => Pyrophosphate + CDP-DG(i-12:0/i-18:0); catalysed by Phosphatidate cytidylyltransferase 2
5. CDP-DG(i-12:0/i-18:0) + Glycerol 3-phosphate => PGP(i-12:0/i-18:0) + Cytidine monophosphate; catalysed by CDP-diacylglycerol--glycerol-3-phosphate 3-phosphatidyltransferase, mitochondrial

## Proteins
Glycerol-3-phosphate dehydrogenase [NAD(+)], cytoplasmic (Gpd1, P13707); Glycerol-3-phosphate dehydrogenase [NAD(+)], cytoplasmic (Gpd1, Q5DTS5); 1-Acyl-sn-glycerol-3-phosphate acyltransferase epsilon (Agpat5, Q9D1E8); 1-acyl-sn-glycerol-3-phosphate acyltransferase epsilon (Agpat5, Q8CGN6); Phosphatidate cytidylyltransferase 2 (Cds2, Q99L43); Phosphatidate cytidylyltransferase 2 (Cds2, Q6NSU1); CDP-diacylglycerol--glycerol-3-phosphate 3-phosphatidyltransferase, mitochondrial (Pgs1, Q8BHF7); CDP-diacylglycerol--glycerol-3-phosphate 3-phosphatidyltransferase, mitochondrial (Pgs1, Q8R4R7); Phosphatidylglycerophosphatase and protein-tyrosine phosphatase 1 (Ptpmt1, Q66GT5); Phosphatidylglycerophosphatase and protein-tyrosine phosphatase 1 (Ptpmt1, Q9D622); Glycerol-3-phosphate acyltransferase; Cardiolipin synthase

## Genes in the diagram
Gpam, Crls1

## Metabolites
CDP-DG(i-12:0/i-18:0); Coenzyme A; Cytidine monophosphate; Cytidine triphosphate; Dihydroxyacetone phosphate; Glycerol 3-phosphate; Hydrogen Ion; Isododecanoyl-CoA; Isooctadecanoyl-CoA; LysoPA(i-12:0/0:0); NAD; NADH; PA(i-12:0/i-18:0); PG(16:0/16:0); PGP(i-12:0/i-18:0); Phosphate; Pyrophosphate; Water

## Summary
Cardiolipin (CL) is an important component of the inner mitochondrial membrane where it constitutes about 20% of the total lipid composition. It is essential for the optimal function of numerous enzymes that are involved in mitochondrial energy metabolism (Wikipedia). Cardiolipin biosynthesis occurs mainly in the mitochondria, but there also exists an alternative synthesis route for CDP-diacylglycerol that takes place in the endoplasmic reticulum. This second route may supplement this pathway. All membrane-localized enzymes are coloured dark green in the image. First, dihydroxyacetone phosphate (or glycerone phosphate) from glycolysis is used by the cytosolic enzyme glycerol-3-phosphate dehydrogenase [NAD(+)] to synthesize sn-glycerol 3-phosphate. Second, the mitochondrial outer membrane enzyme glycerol-3-phosphate acyltransferase esterifies an acyl-group to the sn-1 position of sn-glycerol 3-phosphate to form 1-acyl-sn-glycerol 3-phosphate (lysophosphatidic acid or LPA). Third, the enzyme 1-acyl-sn-glycerol-3-phosphate acyltransferase converts LPA into phosphatidic acid (PA or 1,2-diacyl-sn-glycerol 3-phosphate) by esterifying an acyl-group to the sn-2 position of the glycerol backbone. PA is then transferred to the inner mitochondrial membrane to continue cardiolipin synthesis. Fourth, magnesium-dependent phosphatidate cytidylyltransferase catalyzes the conversion of PA into CDP-diacylglycerol. Fifth, CDP-diacylglycerol--glycerol-3-phosphate 3-phosphatidyltransferase synthesizes phosphatidylglycerophosphate (PGP). Sixth, phosphatidylglycerophosphatase and protein-tyrosine phosphatase dephosphorylates PGP to form phosphatidylglycerol (PG). Last, cardiolipin synthase catalyzes the synthesis of cardiolipin by transferring a phosphatidyl group from a second CDP-diacylglycerol to PG. It requires a divalent metal cation cofactor.